Organism: Homo sapiens
Category: Metabolic

## Reactions
1. NADH + Dihydroxyacetone phosphate + Hydrogen Ion => NAD + Glycerol 3-phosphate; enzyme: Glycerol-3-phosphate dehydrogenase [NAD(+)], cytoplasmic (GPD1)
2. Heneicosanoyl-CoA + Glycerol 3-phosphate => Coenzyme A + LPA(21:0/0:0); enzyme: Glycerol-3-phosphate acyltransferase 1, mitochondrial (GPAM)
3. Anteisotridecanoyl-CoA + LPA(21:0/0:0) => Coenzyme A + PA(21:0/a-13:0); enzyme: 1-acyl-sn-glycerol-3-phosphate acyltransferase alpha (AGPAT1)
4. Water + PA(21:0/a-13:0) => DG(21:0/a-13:0/0:0) + Phosphate; enzyme: Phosphatidate phosphatase LPIN1 (LPIN1)
5. DG(21:0/a-13:0/0:0) + Tridecanoyl-CoA => Coenzyme A + TG(21:0/a-13:0/13:0); enzyme: Diacylglycerol O-acyltransferase 1 (DGAT1)

## Linked pathways
Glycolysis via Dihydroxyacetone phosphate

## Proteins
Glycerol-3-phosphate acyltransferase 1, mitochondrial (GPAM, Q9HCL2); Glycerol-3-phosphate dehydrogenase [NAD(+)], cytoplasmic (GPD1, P21695); 1-acyl-sn-glycerol-3-phosphate acyltransferase alpha (AGPAT1, Q99943); Diacylglycerol O-acyltransferase 1 (DGAT1, O75907); Phosphatidate phosphatase LPIN1 (LPIN1, Q14693)

## Metabolites
Anteisotridecanoyl-CoA; Coenzyme A; DG(21:0/a-13:0/0:0); Dihydroxyacetone phosphate; Glycerol 3-phosphate; Heneicosanoyl-CoA; Hydrogen Ion; LPA(21:0/0:0); NAD; NADH; PA(21:0/a-13:0); Phosphate; TG(21:0/a-13:0/13:0); Tridecanoyl-CoA; Water

## Summary
A triglyceride (TG, triacylglycerol, TAG, or triacylglyceride) is an ester derived from glycerol and three fatty acids. Triglycerides are the main constituents of body fat in humans and other animals, as well as vegetable fat. They are also present in the blood to enable the bidirectional transference of adipose fat and blood glucose from the liver, and are a major component of human skin oils. (Wikipedia) De novo biosynthesis of triglycerides is also known as the phosphatidic acid pathway, and it is mainly associated with the liver and adipose tissue. All membrane-localized enzymes are coloured dark green in the image. First, dihydroxyacetone phosphate (or glycerone phosphate) from glycolysis is used by the cytosolic enzyme glycerol-3-phosphate dehydrogenase [NAD(+)] to synthesize sn-glycerol 3-phosphate. Second, the mitochondrial outer membrane enzyme glycerol-3-phosphate acyltransferase esterifies an acyl-group to the sn-1 position of sn-glycerol 3-phosphate to form 1-acyl-sn-glycerol 3-phosphate (lysophosphatidic acid or LPA). The next three steps are localized to the endoplasmic reticulum membrane. The enzyme 1-acyl-sn-glycerol-3-phosphate acyltransferase converts LPA into phosphatidic acid (1,2-diacyl-sn-glycerol 3-phosphate) by esterifying an acyl-group to the sn-2 position of the glycerol backbone. Next, magnesium-dependent phosphatidate phosphatase catalyzes the conversion of phosphatidic acid into diacylglycerol. Last, the enzyme diacylglycerol O-acyltransferase synthesizes triacylglycerol from diacylglycerol and a fatty acyl-CoA.

## References
PMID 18238778, PMID 21873652, PMID 16214399, PMID 8944226, PMID 24549054, PMID 7772607, PMID 14702039, PMID 17974005

Pathway: De Novo Triacylglycerol Biosynthesis TG(21:0/a-13:0/13:0) (SMP0035520, PW036422)